One subsystem of blankName (saracardoso/Metabolic_Models), a genome-scale metabolic model of Homo sapiens: 13 reactions and 19 genes.

- H2O + O2 + spermine => 3-amino-propanal + H2O2 + spermidine in the cytosol. MAR04078 (EC 1.5.3.17), encoded by SMOX.
- 3-amino-propanal + H2O + NADP+ => beta-alanine + 2 H+ + NADPH in the cytosol. MAR04079 (EC 1.2.1.3), encoded by ALDH3A2 or ALDH2 or ALDH1B1 or ALDH9A1 or ALDH7A1.
- ATP + beta-alanine + histidine => AMP + carnosine + H+ + PPi in the cytosol. MAR04425 (EC 6.3.2.11), encoded by CARNS1. PMID 448355, 487087.
- carnosine + H2O => beta-alanine + histidine in the cytosol. MAR04427 (EC 3.4.13.3, 3.4.13.20), encoded by CNDP2 or CNDP1. PMID 2334521, 4026801. Closed in the default model.
- 3-amino-propanal + H2O + NAD+ => beta-alanine + 2 H+ + NADH in the cytosol. MAR07993 (EC 1.2.1.3), encoded by ALDH3A2 or ALDH2 or ALDH1B1 or ALDH9A1 or ALDH7A1. Closed in the default model.
- H2O + O2 + spermidine => 1,3-diaminopropane + 4-aminobutanal + H2O2 in the cytosol. MAR07991, no gene assigned.
- 1,3-diaminopropane + H2O + O2 => 3-amino-propanal + H+ + H2O2 + NH3 in the cytosol. MAR07992 (EC 1.4.3.6, 1.4.3.21, 1.4.3.22), encoded by AOC1 or AOC3 or AOC2. Closed in the default model.
- 1,3-diaminopropane + H2O + O2 => 3-amino-propanal + H2O2 + NH4+ in the cytosol. 1, 3-Diaminopropane:Oxygen Oxidoreductase (Deaminating) (EC 1.4.3.6), encoded by AOC1 or AOC3 or AOC2. PMID 15035803, 8920635, 9653080. Closed in the default model.
- 4-aminobutanal + H2O + NAD+ => 4-aminobutyrate + 2 H+ + NADH in the cytosol. MAR04689, encoded by ALDH9A1.
- aspartate + H+ => beta-alanine + CO2 in the cytosol. MAR04174 (EC 4.1.1.11, 4.1.1.15), encoded by GAD1 or GAD2. PMID 10411630, 12887686, 1516767, 2878977, 6387051, 6707648. Closed in the default model.
- 3-oxopropanoate + glutamate <=> AKG + beta-alanine in the mitochondria. MAR04330 (EC 2.6.1.55, 2.6.1.19), encoded by ABAT. PMID 10447691, 23842, 3113494, 3132542, 4154214, 4719123, 7851425.
- 3-ureidopropionate + H+ + H2O => beta-alanine + CO2 + NH3 in the cytosol. MAR04347 (EC 3.5.1.6), encoded by UPB1. PMID 10542323, 15638804, 3678231. Closed in the default model.
- acrylyl-CoA + H2O <=> 3-hydroxypropionyl-CoA in the mitochondria. MAR04735 (EC 4.2.1.17), encoded by HADHA and EHHADH and ECHS1. PMID 10671535.

Subsystem: Beta-alanine metabolism